Oxidative Phosphorylation in Pediococcus pentosaceus ATCC 25745
Subsystem of KBase model GCF_000014505.1, a genome-scale metabolic model of Pediococcus pentosaceus ATCC 25745. It holds 3 reactions and 3 genes.
The model file names no subsystems; reactions are grouped by the subsystem or pathway that their identifiers have in BiGG, VMH, KEGG or MetaCyc, so a group may be only a fragment of its pathway.

- L-Lactate + Ubiquinone-8 => Pyruvate + Ubiquinol-8 in the cytosol. lactate oxidation (EC 1.1.2.3), encoded by PEPE_RS07545 and PEPE_RS01075.
- L-Lactate + Menaquinone 8 => Pyruvate + Menaquinol 8 in the cytosol. L-Lactate dehydrogenase (menaquinone) (EC 1.1.2.3), encoded by PEPE_RS07545 and PEPE_RS01075.
- 2 H+ [cytosol] + Nitrate [cytosol] + Menaquinol 8 [cytosol] <=> H2O [cytosol] + 2 H+ [extracellular space] + Nitrite [cytosol] + Menaquinone 8 [cytosol]. Nitrate reductase (Menaquinol-8), encoded by PEPE_RS00170.

Genes: PEPE_RS07545, PEPE_RS01075, PEPE_RS00170